LC1_DRAFT (liandut/iAL1080_ModelQCer): Cofactor and Prosthetic Group Biosynthesis
Organism: an organism or community that the file does not name
123 reactions and 137 genes.
The model file names no subsystems; reactions are grouped by the subsystem or pathway that their identifiers have in BiGG, VMH, KEGG or MetaCyc, so a group may be only a fragment of its pathway.

1. 4-amino-4-deoxychorismate synthase (ADCS), EC 2.6.1.85
   Chorismate + L-Glutamine -> 4-amino-4-deoxychorismate + L-Glutamate  (cytosol)
   Genes: EHJ91445_1 or EHJ92325_1 or (EHJ92325_1 and EHJ92335_1)

2. 4-aminobenzoate synthase (ADCL), EC 4.1.3.38
   4-amino-4-deoxychorismate -> 4-Aminobenzoate + H+ + Pyruvate  (cytosol)
   Genes: EHJ91392_1

3. 1-deoxy-D-xylulose 5-phosphate synthase (DXPS), EC 2.2.1.7
   Glyceraldehyde 3-phosphate + H+ + Pyruvate -> CO2 + 1-deoxy-D-xylulose 5-phosphate  (cytosol)
   Genes: EHJ94453_1

4. 1-deoxy-D-xylulose reductoisomerase (DXPRIi), EC 1.1.1.267
   1-deoxy-D-xylulose 5-phosphate + H+ + NADPH -> 2-C-methyl-D-erythritol 4-phosphate + NADP+  (cytosol)
   Genes: EHJ93778_1

5. 2-C-methyl-D-erythritol 4-phosphate cytidylyltransferase (MEPCT), EC 2.7.7.60
   2-C-methyl-D-erythritol 4-phosphate + CTP + H+ -> 4-(cytidine 5'-diphospho)-2-C-methyl-D-erythritol + Diphosphate  (cytosol)
   Genes: EHJ92760_1

6. 4-(cytidine 5'-diphospho)-2-C-methyl-D-erythritol kinase (CDPMEK), EC 2.7.1.148
   4-(cytidine 5'-diphospho)-2-C-methyl-D-erythritol + ATP -> 2-phospho-4-(cytidine 5'-diphospho)-2-C-methyl-D-erythritol + ADP + H+  (cytosol)
   Genes: EHJ92540_1

7. 2-C-methyl-D-erythritol 2,4-cyclodiphosphate synthase (MECDPS), EC 4.6.1.12
   2-phospho-4-(cytidine 5'-diphospho)-2-C-methyl-D-erythritol -> 2-C-methyl-D-erythritol 2,4-cyclodiphosphate + CMP  (cytosol)
   Genes: EHJ92759_1

8. Pyridoxine 5'-phosphate synthase (PDX5PS)
   1-deoxy-D-xylulose 5-phosphate + NAD+ + O-Phospho-4-hydroxy-L-threonine -> CO2 + 2 H2O + H+ + NADH + Pyridoxine 5'-phosphate + Phosphate  (cytosol)
   Genes: EHJ91434_1 or (EHJ91434_1 and EHJ92743_1)

9. Pyridoxine 5'-phosphate oxidase (PDX5POi), EC 1.4.3.5
   O2 + Pyridoxine 5'-phosphate -> Hydrogen peroxide + Pyridoxal 5'-phosphate  (cytosol)
   Genes: EHJ91775_1

10. D-alanine transaminase (ALATA_D2)
   D-Alanine + Pyridoxal 5'-phosphate -> Pyridoxamine 5'-phosphate + Pyruvate  (cytosol)
   Genes: EHJ93086_1 or EHJ93409_1 or (EHJ93086_1 and EHJ93409_1)

11. Pyridoxamine 5'-phosphate oxidase (PYAM5PO), EC 1.4.3.5
   H2O + O2 + Pyridoxamine 5'-phosphate -> Hydrogen peroxide + Ammonium + Pyridoxal 5'-phosphate  (cytosol)
   Genes: EHJ91775_1

12. Alanine transaminase (ALATA_L2)
   L-Alanine + Pyridoxal 5'-phosphate -> Pyridoxamine 5'-phosphate + Pyruvate  (cytosol)
   Genes: EHJ93086_1 or EHJ93409_1 or (EHJ93086_1 and EHJ93409_1)

13. Pyridoxal 5-phosphate phosphatase (PYDXPP), EC 3.1.3.74
   H2O + Pyridoxal 5'-phosphate -> Phosphate + Pyridoxal  (cytosol)
   Genes: EHJ93171_1

14. Thiazole phosphate synthesis (THZPSN)
   ATP + L-Cysteine + 1-deoxy-D-xylulose 5-phosphate + L-Tyrosine -> 4-Hydroxy-benzyl alcohol + 4-Methyl-5-(2-phosphoethyl)-thiazole + L-Alanine + AMP + CO2 + H2O + H+ + Diphosphate  (cytosol)
   Genes: EHJ93655_1 or EHJ93717_1 or (EHJ94410_1 and EHJ94411_1) or (EHJ93655_1 and EHJ94410_1 and EHJ94411_1)

15. Thiamine-phosphate diphosphorylase (TMPPP), EC 2.5.1.3
   2-Methyl-4-amino-5-hydroxymethylpyrimidine diphosphate + 4-Methyl-5-(2-phosphoethyl)-thiazole + H+ -> Diphosphate + Thiamin monophosphate  (cytosol)
   Genes: EHJ94039_1

16. Thiamine-phosphate kinase (TMPK), EC 2.7.4.16
   ATP + Thiamin monophosphate -> ADP + Thiamine diphosphate  (cytosol)
   Genes: EHJ91121_1

17. 2-oxoglutarate decarboxylase (OXGDC2), EC 4.1.1.71
   2-Oxoglutarate + H+ + Thiamine diphosphate -> CO2 + Succinate semialdehyde-thiamin diphosphate anion  (cytosol)
   Genes: EHJ94721_1

18. 2-succinyl-6-hydroxy-2,4-cyclohexadiene 1-carboxylate synthase (SHCHCS2)
   Isochorismate + Succinate semialdehyde-thiamin diphosphate anion -> 2-Succinyl-6-hydroxy-2,4-cyclohexadiene-1-carboxylate + Pyruvate + Thiamine diphosphate  (cytosol)
   Genes: EHJ94721_1

19. O-succinylbenzoate-CoA synthase (SUCBZS), EC 4.2.1.113
   2-Succinyl-6-hydroxy-2,4-cyclohexadiene-1-carboxylate -> H2O + O-Succinylbenzoate  (cytosol)
   Genes: EHJ94729_1

20. O-succinylbenzoate-CoA ligase (SUCBZL), EC 6.2.1.26
   ATP + CoA + O-Succinylbenzoate -> AMP + Diphosphate + O-Succinylbenzoyl-CoA  (cytosol)
   Genes: EHJ94730_1

21. 1,4-dihydroxy-2-napthoyl-CoA synthase (DHNCOAS)
   H+ + O-Succinylbenzoyl-CoA -> 1,4-dihydroxy-2-napthoyl-CoA + H2O  (cytosol)
   Genes: EHJ94728_1

22. 1,4-dihydroxy-2-napthoyl-CoA thioesterase (DHNCOAT)
   1,4-dihydroxy-2-napthoyl-CoA + H2O -> CoA + 1,4-Dihydroxy-2-naphthoate + H+  (cytosol)
   Genes: EHJ91732_1

23. 1,4-dihydroxy-2-naphthoate octaprenyltransferase (DHNAOT4), EC 2.5.1.74
   1,4-Dihydroxy-2-naphthoate + H+ + All-trans-Octaprenyl diphosphate -> 2-Demethylmenaquinol 8 + CO2 + Diphosphate  (cytosol)
   Genes: EHJ94719_1

24. S-adenosylmethione:2-demthylmenaquinole methyltransferase (menaquinone 8) (AMMQLT8), EC 2.1.1.163
   2-Demethylmenaquinol 8 + S-Adenosyl-L-methionine -> S-Adenosyl-L-homocysteine + H+ + Menaquinol 8  (cytosol)
   Genes: EHJ92947_1 or EHJ93702_1

25. Naphthoate synthase (NPHS), EC 4.1.3.36
   O-Succinylbenzoyl-CoA -> CoA + 1,4-Dihydroxy-2-naphthoate  (cytosol)
   Genes: EHJ93246_1 or EHJ94728_1

26. Thiamin pyrophosphatase (TDP), EC 3.6.1.-, 3.6.1.15
   H2O + Thiamine diphosphate -> H+ + Phosphate + Thiamin monophosphate  (cytosol)
   Genes: EHJ93137_1

27. Biotin synthase (ala-L producing) (BTS2)
   L-Cysteine + Dethiobiotin <-> L-Alanine + Biotin + 2 H+  (cytosol)

28. Dihydrofolate synthase (DHFS), EC 6.3.2.12, 6.3.2.17
   ATP + Dihydropteroate + L-Glutamate -> ADP + 7,8-Dihydrofolate + H+ + Phosphate  (cytosol)
   Genes: EHJ91955_1

29. Dihydrofolate reductase (DHFR), EC 1.5.1.3
   7,8-Dihydrofolate + H+ + NADPH <-> NADP+ + 5,6,7,8-Tetrahydrofolate  (cytosol)
   Genes: EHJ91163_1 or EHJ94682_1

30. Gamma-glutamylcysteine synthetase (GLUCYS), EC 6.3.2.2
   ATP + L-Cysteine + L-Glutamate -> ADP + Gamma-L-Glutamyl-L-cysteine + H+ + Phosphate  (cytosol)

31. Glutathione synthetase (GTHS), EC 6.3.2.3
   ATP + Gamma-L-Glutamyl-L-cysteine + Glycine -> ADP + Reduced glutathione + H+ + Phosphate  (cytosol)
   Genes: EHJ94213_1

32. Formaldehyde glutathione ligase (spontaneous) (FALGTHLs), EC 4.4.1.22
   Formaldehyde + Reduced glutathione <-> Hydroxymethylglutathione  (cytosol)
   Genes: none (spontaneous)

33. Formaldehyde dehydrogenase (FALDH2), EC 1.1.1.284
   Hydroxymethylglutathione + NAD+ <-> S-Formylglutathione + H+ + NADH  (cytosol)
   Genes: EHJ92726_1

34. S-Formylglutathione hydralase (SFGTHi), EC 3.1.2.12
   S-Formylglutathione + H2O -> Formate + Reduced glutathione + H+  (cytosol)
   Genes: EHJ92725_1

35. Glutathione oxidoreductase (GTHOr), EC 1.8.1.7
   Oxidized glutathione + H+ + NADPH <-> 2 Reduced glutathione + NADP+  (cytosol)
   Genes: EHJ91751_1

36. Glutamyl-tRNA synthetase (GLUTRS), EC 6.1.1.17, 6.1.1.24
   ATP + L-Glutamate + TRNA (Glu) -> AMP + L-Glutamyl-tRNA(Glu) + Diphosphate  (cytosol)
   Genes: EHJ93190_1 or EHJ93874_1

37. Glutamyl-tRNA reductase (GLUTRR), EC 1.2.1.70
   L-Glutamyl-tRNA(Glu) + H+ + NADPH -> L-Glutamate 1-semialdehyde + NADP+ + TRNA (Glu)  (cytosol)
   Genes: EHJ92537_1

38. Glutamate-1-semialdehyde aminotransferase (G1SAT), EC 5.4.3.8
   L-Glutamate 1-semialdehyde <-> 5-Amino-4-oxopentanoate  (cytosol)
   Genes: EHJ94265_1

39. Porphobilinogen synthase (PPBNGS), EC 4.2.1.24
   2 5-Amino-4-oxopentanoate -> 2 H2O + H+ + Porphobilinogen  (cytosol)
   Genes: EHJ92955_1

40. Hydroxymethylbilane synthase (HMBS), EC 2.5.1.61, 4.3.1.8
   H2O + 4 Porphobilinogen -> Hydroxymethylbilane + 4 Ammonium  (cytosol)
   Genes: EHJ94369_1

41. Uroporphyrinogen-III synthase (UPP3S), EC 4.2.1.75
   Hydroxymethylbilane -> H2O + Uroporphyrinogen III  (cytosol)
   Genes: EHJ94368_1

42. Uroporphyrinogen methyltransferase (UPP3MT), EC 2.1.1.107
   2 S-Adenosyl-L-methionine + Uroporphyrinogen III -> 2 S-Adenosyl-L-homocysteine + Dihydrosirohydrochlorin + H+  (cytosol)
   Genes: EHJ91942_1 or EHJ94365_1

43. Sirohydrochlorin dehydrogenase (NAD) (SHCHD2), EC 1.3.1.76
   Dihydrosirohydrochlorin + NAD+ -> H+ + NADH + Sirohydrochlorin  (cytosol)
   Genes: EHJ91942_1

44. Sirohydrochlorin ferrochelatase (SHCHF), EC 4.99.1.4
   Fe2+ + Sirohydrochlorin -> 3 H+ + Siroheme  (cytosol)
   Genes: EHJ91942_1

45. Uroporphyrinogen decarboxylase (uroporphyrinogen III) (UPPDC1), EC 4.1.1.37
   4 H+ + Uroporphyrinogen III -> 4 CO2 + Coproporphyrinogen III  (cytosol)
   Genes: EHJ94447_1

46. Coproporphyrinogen oxidase (O2 required) (CPPPGO), EC 1.3.3.3
   Coproporphyrinogen III + 2 H+ + O2 -> 2 CO2 + 2 H2O + Protoporphyrinogen IX  (cytosol)
   Genes: EHJ93670_1

47. Protoporphyrinogen oxidase (aerobic) (PPPGO), EC 1.3.3.4
   1.5 O2 + Protoporphyrinogen IX -> 3 H2O + Protoporphyrin  (cytosol)
   Genes: EHJ92375_1 or EHJ92535_1 or EHJ94267_1 or EHJ94364_1

48. Ferrochelatase (FCLT), EC 4.99.1.1
   Fe2+ + Protoporphyrin -> 2 H+ + Protoheme  (cytosol)
   Genes: EHJ92415_1

49. Heme O synthase (HEMEOS), EC 2.5.1.-
   Farnesyl diphosphate + H2O + Protoheme -> Heme O C49H56FeN4O5 + Diphosphate  (cytosol)
   Genes: EHJ91861_1 or EHJ93310_1

50. Oxygen Independent coproporphyrinogen-III oxidase (CPPPGO2), EC 1.3.98.3, 1.3.99.22
   2 S-Adenosyl-L-methionine + Coproporphyrinogen III -> 2 CO2 + 2 5'-Deoxyadenosine + 2 L-Methionine + Protoporphyrinogen IX  (cytosol)
   Genes: EHJ91677_1 or EHJ92896_1 or EHJ94256_1

51. 5'-deoxyadenosine nuclosidase (5DOAN)
   5'-Deoxyadenosine + H2O -> 5'-deoxyribose + Adenine  (cytosol)

52. O-Phospho-4-hydroxy-L-threonine:2-oxoglutarate aminotransferase (OHPBAT), EC 2.6.1.52
   L-Glutamate + 2-Oxo-3-hydroxy-4-phosphobutanoate <-> 2-Oxoglutarate + O-Phospho-4-hydroxy-L-threonine  (cytosol)
   Genes: EHJ91630_1

53. 2-succinyl-5-enolpyruvyl-6-hydroxy-3-cyclohexene-1-carboxylate synthase (SEPHCHCS), EC 2.2.1.9
   2-Oxoglutarate + H+ + Isochorismate -> 2-succinyl-5-enolpyruvyl-6-hydroxy-3-cyclohexene-1-carboxylate + CO2  (cytosol)
   Genes: EHJ94721_1

54. 2-succinyl-6-hydroxy-2,4-cyclohexadiene 1-carboxylate synthase (SHCHCS3), EC 4.2.99.20
   2-succinyl-5-enolpyruvyl-6-hydroxy-3-cyclohexene-1-carboxylate -> 2-Succinyl-6-hydroxy-2,4-cyclohexadiene-1-carboxylate + Pyruvate  (cytosol)
   Genes: EHJ92378_1 or EHJ94722_1

55. 4-Hydroxy-L-threonine synthase (4HTHRS), EC 4.2.3.1
   H2O + O-Phospho-4-hydroxy-L-threonine -> 4-Hydroxy-L-threonine + Phosphate  (cytosol)
   Genes: EHJ93824_1

56. Adenosyl cobinamide kinase (ADOCBIK), EC 2.7.1.156
   Adenosyl cobinamide + ATP -> Adenosyl cobinamide phosphate + ADP + H+  (cytosol)
   Genes: EHJ92113_1 or EHJ92116_1

57. S-adenosylmethione:2-demethylmenaquinone methyltransferase (AMMQT8_2)
   2-Demethylmenaquinone 8 + S-Adenosyl-L-methionine -> S-Adenosyl-L-homocysteine + H+ + Menaquinone 8  (cytosol)
   Genes: EHJ91449_1 or EHJ92947_1

58. L-aspartate oxidase (ASPO4)
   L-Aspartate + Menaquinone 8 -> H+ + Iminoaspartate + Menaquinol 8  (cytosol)
   Genes: EHJ92310_1

59. Quinolinate synthase (QULNS), EC 2.5.1.72
   Dihydroxyacetone phosphate + Iminoaspartate -> 2 H2O + Phosphate + Quinolinate  (cytosol)
   Genes: EHJ92927_1

60. Nicotinate-nucleotide diphosphorylase (carboxylating) (NNDPR), EC 2.4.2.19
   2 H+ + 5-Phospho-alpha-D-ribose 1-diphosphate + Quinolinate -> CO2 + Nicotinate D-ribonucleotide + Diphosphate  (cytosol)
   Genes: EHJ92916_1

61. 4-amino-2-methyl-5-phosphomethylpyrimidine synthetase (AMPMS2)
   5-amino-1-(5-phospho-D-ribosyl)imidazole + H2O + NAD+ -> 4-Amino-2-methyl-5-phosphomethylpyrimidine + 2 Formate + 3 H+ + NADH  (cytosol)
   Genes: EHJ93300_1

62. Phosphomethylpyrimidine kinase (PMPK), EC 2.7.4.7
   4-Amino-2-methyl-5-phosphomethylpyrimidine + ATP -> 2-Methyl-4-amino-5-hydroxymethylpyrimidine diphosphate + ADP  (cytosol)
   Genes: EHJ94266_1 or EHJ94386_1

63. 2-Methyl-4-amino-5-hydroxymethylpyrimidine diphosphatase (2MAHMP)
   2-Methyl-4-amino-5-hydroxymethylpyrimidine diphosphate + H2O -> 4-Amino-2-methyl-5-phosphomethylpyrimidine + H+ + Phosphate  (cytosol)
   Genes: EHJ93137_1 or EHJ93171_1

64. Aspartate 1-decarboxylase (ASP1DC), EC 4.1.1.11, 4.1.1.15
   L-Aspartate + H+ -> Beta-Alanine + CO2  (cytosol)
   Genes: EHJ93424_1 or EHJ93883_1

65. Pantothenate synthase (PANTS), EC 6.3.2.1
   Beta-Alanine + ATP + (R)-Pantoate -> AMP + H+ + (R)-Pantothenate + Diphosphate  (cytosol)
   Genes: EHJ93882_1

66. Pantothenate kinase (PNTK), EC 2.7.1.33
   ATP + (R)-Pantothenate -> D-4'-Phosphopantothenate + ADP + H+  (cytosol)
   Genes: EHJ94084_1

67. Phosphopantothenate-cysteine ligase (PPNCL2), EC 6.3.2.5
   D-4'-Phosphopantothenate + CTP + L-Cysteine -> N-((R)-4-Phosphopantothenoyl)-L-cysteine + CMP + H+ + Diphosphate  (cytosol)
   Genes: EHJ93801_1

68. Phosphopantothenoylcysteine decarboxylase (PPCDC), EC 4.1.1.36
   N-((R)-4-Phosphopantothenoyl)-L-cysteine + H+ -> CO2 + Pantetheine 4'-phosphate  (cytosol)
   Genes: EHJ93801_1

69. Pantetheine-phosphate adenylyltransferase (PTPATi), EC 2.7.7.3
   ATP + H+ + Pantetheine 4'-phosphate -> Dephospho-CoA + Diphosphate  (cytosol)
   Genes: EHJ92977_1

70. Dephospho-CoA kinase (DPCOAK), EC 2.7.1.24
   ATP + Dephospho-CoA -> ADP + CoA + H+  (cytosol)
   Genes: EHJ91640_1

71. L-aspartate oxidase (ASPO3)
   L-Aspartate + Ubiquinone-8 -> H+ + Iminoaspartate + Ubiquinol-8  (cytosol)
   Genes: EHJ92310_1

72. L-aspartate oxidase (ASPO5), EC 1.5.99
   L-Aspartate + Fumarate -> H+ + Iminoaspartate + Succinate  (cytosol)
   Genes: EHJ92310_1

73. L-aspartate oxidase (ASPO6), EC 1.4.3.16
   L-Aspartate + O2 -> Hydrogen peroxide + H+ + Iminoaspartate  (cytosol)
   Genes: EHJ92310_1

74. Biotin synthase (BTS4), EC 2.8.1.6
   S-Adenosyl-L-methionine + Dethiobiotin + Sulfur -> Biotin + 5'-Deoxyadenosine + H+ + L-Methionine  (cytosol)
   Genes: EHJ93681_1

75. Chorismate pyruvate lyase (CHRPL), EC 4.1.3.40
   Chorismate -> 4-Hydroxybenzoate + Pyruvate  (cytosol)
   Genes: EHJ94342_1

76. Hydroxybenzoate octaprenyltransferase (HBZOPT), EC 2.5.1.39
   4-Hydroxybenzoate + All-trans-Octaprenyl diphosphate -> 3-Octaprenyl-4-hydroxybenzoate + Diphosphate  (cytosol)
   Genes: EHJ94343_1

77. Octaprenyl-hydroxybenzoate decarboxylase (OPHBDC), EC 4.1.1.98
   3-Octaprenyl-4-hydroxybenzoate + H+ -> 2-Octaprenylphenol + CO2  (cytosol)
   Genes: EHJ92030_1 or EHJ93763_1

78. 2-Octaprenylphenol hydroxylase (OPHHX)
   2-Octaprenylphenol + 0.5 O2 -> 2-Octaprenyl-6-hydroxyphenol  (cytosol)
   Genes: EHJ92949_1

79. 3,4-Dihydroxy-2-butanone-4-phosphate synthase (DB4PS), EC 4.1.99.12
   D-Ribulose 5-phosphate -> 3,4-dihydroxy-2-butanone 4-phosphate + Formate  (cytosol)
   Genes: EHJ91118_1 or EHJ93267_1

80. Riboflavin synthase (RBFSa), EC 2.5.1.78, 2.5.1.9
   4-(1-D-Ribitylamino)-5-aminouracil + 3,4-dihydroxy-2-butanone 4-phosphate -> 6,7-Dimethyl-8-(1-D-ribityl)lumazine + 2 H2O + Phosphate  (cytosol)
   Genes: EHJ91119_1 or EHJ91927_1

81. Riboflavin synthase (RBFSb), EC 2.5.1.9
   2 6,7-Dimethyl-8-(1-D-ribityl)lumazine -> 4-(1-D-Ribitylamino)-5-aminouracil + Riboflavin C17H20N4O6  (cytosol)
   Genes: EHJ91119_1 or EHJ91927_1

82. Flavin reductase (FLVR), EC 1.5.1.30, 1.5.1.41
   H+ + NADPH + Riboflavin C17H20N4O6 -> NADP+ + Reduced riboflavin  (cytosol)
   Genes: EHJ93762_1

83. Flavin reductase (NAD) (FLVRx), EC 1.5.1.36, 1.5.1.41
   H+ + NADH + Riboflavin C17H20N4O6 -> NAD+ + Reduced riboflavin  (cytosol)
   Genes: EHJ93762_1

84. Riboflavin kinase (RBFK), EC 2.7.1.26
   ATP + Riboflavin C17H20N4O6 -> ADP + FMN C17H19N4O9P + H+  (cytosol)
   Genes: EHJ94937_1

85. FMN adenylyltransferase (FMNAT), EC 2.7.7.2
   ATP + FMN C17H19N4O9P + H+ -> FAD + Diphosphate  (cytosol)
   Genes: EHJ94937_1

86. FMN reductase (FMNRx), EC 1.5.1.-, 1.5.1.36, 1.5.1.39, 1.5.1.41, 1.5.1.42
   FMN C17H19N4O9P + H+ + NADH -> Reduced FMN + NAD+  (cytosol)
   Genes: EHJ93762_1

87. FMN reductase (FMNRx2), EC 1.5.1.-, 1.5.1.38, 1.5.1.39
   FMN C17H19N4O9P + H+ + NADPH -> Reduced FMN + NADP+  (cytosol)
   Genes: EHJ92238_1 or EHJ93762_1

88. 1-hydroxy-2-methyl-2-(E)-butenyl 4-diphosphate reductase (dmpp) (DMPPS), EC 1.17.1.2
   1-hydroxy-2-methyl-2-(E)-butenyl 4-diphosphate + H+ + NADH -> Dimethylallyl diphosphate + H2O + NAD+  (cytosol)
   Genes: EHJ91634_1 or EHJ94941_1

89. Dimethylallyltranstransferase (DMATT), EC 2.5.1.1
   Dimethylallyl diphosphate + Isopentenyl diphosphate -> Geranyl diphosphate + Diphosphate  (cytosol)
   Genes: EHJ94454_1

90. Geranyltranstransferase (GRTT), EC 2.5.1.10
   Geranyl diphosphate + Isopentenyl diphosphate -> Farnesyl diphosphate + Diphosphate  (cytosol)
   Genes: EHJ94454_1

91. Octaprenyl pyrophosphate synthase (OCTDPS), EC 2.5.1.90
   Farnesyl diphosphate + 5 Isopentenyl diphosphate -> All-trans-Octaprenyl diphosphate + 5 Diphosphate  (cytosol)
   Genes: EHJ93953_1

92. Undecaprenyl diphosphate synthase (UDCPDPS), EC 2.5.1.31
   Farnesyl diphosphate + 8 Isopentenyl diphosphate + H+ -> 8 Diphosphate + Undecaprenyl diphosphate  (cytosol)
   Genes: EHJ93780_1

93. 1-Deoxy-D-xylulose kinase (DXYLK), EC 2.7.1
   ATP + 1-deoxy-D-xylulose -> ADP + 1-deoxy-D-xylulose 5-phosphate + H+  (cytosol)
   Genes: EHJ92124_1

94. Erythrose 4-phosphate dehydrogenase (E4PD), EC 1.2.1.72
   D-Erythrose 4-phosphate + H2O + NAD+ <-> 4-Phospho-D-erythronate + 2 H+ + NADH  (cytosol)
   Genes: EHJ92281_1 or EHJ94199_1

95. Erythronate 4-phosphate (4per) dehydrogenase (PERD), EC 1.1.1.290
   4-Phospho-D-erythronate + NAD+ <-> H+ + NADH + 2-Oxo-3-hydroxy-4-phosphobutanoate  (cytosol)
   Genes: EHJ93117_1

96. FAD reductase (FADRx), EC 1.5.1.36, 1.5.1.37, 1.5.1.45
   FAD + H+ + NADH -> FADH2 + NAD+  (cytosol)
   Genes: EHJ93762_1

97. Fe(III) reduction (FE3Ri)
   FADH2 + 2 Iron (Fe3+) -> FAD + 2 Fe2+ + 2 H+  (cytosol)
   Genes: EHJ93762_1

98. GDP diphosphokinase (GDPDPK), EC 2.7.6.5
   ATP + GDP -> AMP + H+ + Guanosine 3',5'-bis(diphosphate)  (cytosol)
   Genes: EHJ91439_1 or EHJ94332_1

99. Guanosine-3',5'-bis(diphosphate) 3'-diphosphatase (PPGPPDP), EC 3.1.7.2
   H2O + Guanosine 3',5'-bis(diphosphate) -> GDP + Diphosphate  (cytosol)
   Genes: EHJ94332_1

100. Glutathione hydralase (periplasmic) (GTHRDHpp), EC 3.4.19.13
   Reduced glutathione + H2O -> Cys Gly + L-Glutamate  (periplasm)
   Genes: EHJ91907_1

101. GTP cyclohydrolase I (GTPCI), EC 3.5.4.16
   GTP + H2O -> 2-Amino-4-hydroxy-6-(erythro-1,2,3-trihydroxypropyl)dihydropteridine triphosphate + Formate + H+  (cytosol)
   Genes: EHJ91595_1 or EHJ94588_1

102. Dihydroneopterin triphosphate pyrophosphatase (DNTPPA), EC 3.6.1.67
   2-Amino-4-hydroxy-6-(erythro-1,2,3-trihydroxypropyl)dihydropteridine triphosphate + H2O -> Dihydroneopterin monophosphate + H+ + Diphosphate  (cytosol)
   Genes: EHJ91156_1 or EHJ91367_1 or EHJ91409_1 or EHJ91722_1 or EHJ93220_1 or EHJ93707_1

103. Dihydroneopterin monophosphate dephosphorylase (DNMPPA), EC 3.6.1.-
   Dihydroneopterin monophosphate + H2O -> Dihydroneopterin + Phosphate  (cytosol)
   Genes: EHJ91156_1 or EHJ91399_1 or EHJ91722_1 or EHJ92246_1 or EHJ93220_1 or EHJ93707_1

104. GTP cyclohydrolase II (25drapp) (GTPCII2), EC 3.5.4.25
   GTP + 3 H2O -> 2,5-Diamino-6-(ribosylamino)-4-(3H)-pyrimidinone 5'-phosphate + Formate + 2 H+ + Diphosphate  (cytosol)
   Genes: EHJ91118_1 or EHJ93267_1 or EHJ94448_1

105. Diaminohydroxyphosphoribosylaminopryrimidine deaminase (25drapp) (DHPPDA2), EC 3.5.4.26
   2,5-Diamino-6-(ribosylamino)-4-(3H)-pyrimidinone 5'-phosphate + H2O + H+ -> 5-Amino-6-(5'-phosphoribosylamino)uracil + Ammonium  (cytosol)
   Genes: EHJ91117_1 or EHJ93269_1

106. 5-amino-6-(5-phosphoribosylamino)uracil reductase (APRAUR), EC 1.1.1.193
   5-Amino-6-(5'-phosphoribosylamino)uracil + H+ + NADPH -> 5-Amino-6-(5'-phosphoribitylamino)uracil + NADP+  (cytosol)
   Genes: EHJ91117_1 or EHJ93269_1

107. Pyrimidine phosphatase (PMDPHT), EC 3.1.3.-, 3.1.3.104
   5-Amino-6-(5'-phosphoribitylamino)uracil + H2O -> 4-(1-D-Ribitylamino)-5-aminouracil + Phosphate  (cytosol)
   Genes: EHJ91295_1 or EHJ93688_1 or EHJ94377_1

108. GTP diphosphokinase (GTPDPK), EC 2.7.6.5
   ATP + GTP -> AMP + Guanosine 3'-diphosphate 5'-triphosphate + H+  (cytosol)
   Genes: EHJ91439_1

109. Guanosine 3'-diphosphate 5'-triphosphate 3'-diphosphatase (GDPTPDP), EC 3.1.7.2
   Guanosine 3'-diphosphate 5'-triphosphate + H2O -> GTP + Diphosphate  (cytosol)
   Genes: EHJ94332_1

110. Guanosine-5'-triphosphate,3'-diphosphate diphosphatase (GTPDPDP), EC 3.6.1.11, 3.6.1.40
   Guanosine 3'-diphosphate 5'-triphosphate + H2O -> H+ + Phosphate + Guanosine 3',5'-bis(diphosphate)  (cytosol)
   Genes: EHJ93766_1

111. Hydroxyethylthiazole kinase (HETZK), EC 2.7.1.50
   4-Methyl-5-(2-hydroxyethyl)-thiazole + ATP -> 4-Methyl-5-(2-phosphoethyl)-thiazole + ADP + H+  (cytosol)
   Genes: EHJ94038_1

112. Hydroxymethylpyrimidine kinase (ATP) (HMPK1), EC 2.7.1.49
   4-Amino-5-hydroxymethyl-2-methylpyrimidine + ATP -> 4-Amino-2-methyl-5-phosphomethylpyrimidine + ADP + H+  (cytosol)
   Genes: EHJ94266_1 or EHJ94349_1 or EHJ94386_1

113. Isochorismate synthase (ICHORS), EC 5.4.4.2
   Chorismate <-> Isochorismate  (cytosol)
   Genes: EHJ94720_1

114. 1-hydroxy-2-methyl-2-(E)-butenyl 4-diphosphate reductase (ipdp) (IPDPS), EC 1.17.1.2
   1-hydroxy-2-methyl-2-(E)-butenyl 4-diphosphate + H+ + NADH -> H2O + Isopentenyl diphosphate + NAD+  (cytosol)
   Genes: EHJ91634_1 or EHJ94941_1

115. L threonine kinase (LTHRK), EC 2.7.1.177
   ATP + L-Threonine -> ADP + H+ + L-Threonine O-3-phosphate  (cytosol)
   Genes: EHJ93368_1

116. L threonine phosphate decarboxylase (THRPDC), EC 4.1.1.81
   H+ + L-Threonine O-3-phosphate -> D-1-Aminopropan-2-ol O-phosphate + CO2  (cytosol)
   Genes: EHJ92117_1

117. 3-methyl-2-oxobutanoate hydroxymethyltransferase (MOHMT), EC 2.1.2.11
   3-Methyl-2-oxobutanoate + H2O + 5,10-Methylenetetrahydrofolate -> 2-Dehydropantoate + 5,6,7,8-Tetrahydrofolate  (cytosol)
   Genes: EHJ93881_1

118. 2-dehydropantoate 2-reductase (DPR), EC 1.1.1.169
   2-Dehydropantoate + H+ + NADPH -> NADP+ + (R)-Pantoate  (cytosol)
   Genes: EHJ91466_1 or EHJ93283_1

119. NAD diphosphatase (NADDP), EC 3.6.1.22, 3.6.1.9
   H2O + NAD+ -> AMP + 2 H+ + NMN  (cytosol)
   Genes: EHJ91811_1 or EHJ92434_1 or EHJ93220_1 or EHJ93547_1

120. Nicotinamide-nucleotide adenylyltransferase (NMNAT), EC 2.7.7.1, 2.7.7.18
   ATP + H+ + NMN -> NAD+ + Diphosphate  (cytosol)
   Genes: EHJ91722_1 or EHJ92024_1

121. Nicotinamide-nucleotide amidase (NMNDA), EC 3.5.1.42
   H2O + NMN -> Ammonium + Nicotinate D-ribonucleotide  (cytosol)
   Genes: EHJ93570_1

122. NAD kinase (NADK), EC 2.7.1.23
   ATP + NAD+ -> ADP + H+ + NADP+  (cytosol)
   Genes: EHJ92173_1

123. NAD synthase (nh3) (NADS1), EC 6.3.1.5, 6.3.5.1
   ATP + Deamino-NAD+ + Ammonium -> AMP + H+ + NAD+ + Diphosphate  (cytosol)
   Genes: EHJ92506_1 or EHJ93042_1